One subsystem of GCF_000203855.3_ASM20385v3_genomic (zimmmermann-kogadeeva-group/GEMsembler), a genome-scale metabolic model of an organism or community that the file does not name: 7 reactions and 8 genes.

1. L-Leucine:2-oxoglutarate aminotransferase, EC 2.6.1.6, 2.6.1.42
   2-Oxoglutarate + L-Leucine <-> L-Glutamate + 4MOP  (cytosol)
   Genes: NC_004567.2_2858550_2859728 or NC_004567.2_2155616_2154555

2. L-Valine:2-oxoglutarate aminotransferase, EC 2.6.1.6, 2.6.1.42
   2-Oxoglutarate + L-Valine <-> L-Glutamate + 3-Methyl-2-oxobutanoate  (cytosol)
   Genes: NC_004567.2_2858550_2859728 or NC_004567.2_2155616_2154555

3. L-Isoleucine:2-oxoglutarate aminotransferase, EC 2.6.1.6, 2.6.1.42
   2-Oxoglutarate + L-Isoleucine <-> L-Glutamate + 3MOP  (cytosol)
   Genes: NC_004567.2_2858550_2859728 or NC_004567.2_2155616_2154555

4. (S)-3-methyl-2-oxopentanoate:NAD+ 2-oxidoreductase (CoA-methylbutanoylating), EC 1.2.1.25
   NAD + CoA + 3MOP -> CO2 + NADH + 2-Methylbutyryl-CoA  (cytosol)
   Genes: NC_004567.2_1945920_1944631 and NC_004567.2_1946955_1945981 and NC_004567.2_1944617_1943208

5. 3-methyl-2-oxobutanoate:NAD+ oxidoreductase (CoA-mehtylpropanoylating), EC 1.2.1.25
   NAD + CoA + 3-Methyl-2-oxobutanoate -> CO2 + NADH + Isobutyryl-CoA  (cytosol)
   Genes: NC_004567.2_1945920_1944631 and NC_004567.2_1946955_1945981 and NC_004567.2_1944617_1943208

6. 4-methyl-2-oxopentanoate:NAD+ oxidoreductase (CoA-mehtylpropanoylating), EC 1.2.1.25
   NAD + CoA + 4MOP -> CO2 + NADH + Isovaleryl-CoA  (cytosol)
   Genes: NC_004567.2_1945920_1944631 and NC_004567.2_1946955_1945981 and NC_004567.2_1944617_1943208

7. 3-Methylcrotonoyl-CoA:carbon-dioxide ligase (ADP-forming), EC 6.4.1.4
   ATP + H2CO3 + Dimethylacryloyl-CoA -> Phosphate + H+ + ADP + 3-Methylglutaconyl-CoA  (cytosol)
   Genes: NC_004567.2_1930973_1927554 or NC_004567.2_1528329_1529678 or NC_004567.2_563682_564980

Genes: NC_004567.2_2858550_2859728, NC_004567.2_2155616_2154555, NC_004567.2_1945920_1944631, NC_004567.2_1946955_1945981, NC_004567.2_1944617_1943208, NC_004567.2_1930973_1927554, NC_004567.2_1528329_1529678, NC_004567.2_563682_564980

Subsystem: L-leucine degradation I